One subsystem of SRR9206141.asm1 (Gibbons-Lab/2021_microbiome_course_data), a genome-scale metabolic model of an organism or community that the file does not name: 8 reactions and 7 genes.
The model file names no subsystems; reactions are grouped by the subsystem or pathway that their identifiers have in BiGG, VMH, KEGG or MetaCyc, so a group may be only a fragment of its pathway.

reaction | equation | compartment | EC | gene rule | PMID
Adenylate kinase (d form) | DAMP + DATP <=> 2 DADP | cytosol | - | k141_48_30 | -
ADPglucose diphosphatase | ADPglucose + H2O => AMP + D-Glucose 1-phosphate + 2 H+ | cytosol | 3.6.1.13, 3.6.1.21, 3.6.1.9 | - | -
3'-Phospho-5'-adenylyl sulfate 3'-phosphohydrolase | H2O + 3'-Phosphoadenylyl sulfate => Adenosine 5'-phosphosulfate + Phosphate | cytosol | 3.1.3.7 | k141_123_79 | -
Adenylate kinase | CMP + CTP <=> 2 CDP | cytosol | - | k141_48_30 | -
Adenylate kinase | CTP + DCMP <=> CDP + DCDP | cytosol | - | k141_48_30 | -
Nucleoside-diphosphatase (dUDP) | DUDP + H2O => DUMP + H+ + Phosphate | cytosol | 3.6.1.23 | k141_128_19 | -
Nucleoside-diphosphate kinase (ATP dIDP) | ATP + DIDP; 2'-deoxyinosine-5'-diphosphate(3-) <=> ADP + DITP(4-) | cytosol | 2.7.4.6 | k141_36_48 or k141_48_30 | -
Sulfate adenylyltransferase | ATP + H+ + Sulfate => Adenosine 5'-phosphosulfate + Diphosphate | cytosol | 2.7.7.4 | k141_123_81 or (k141_123_82 and k141_123_83) | -

Subsystem: Nucleotides